One subsystem of Leaf405 (apachecolab/GEM-Generation-Pipeline), a genome-scale metabolic model of an organism or community that the file does not name: 7 reactions and 4 genes.

1. N-acetylglucosamine kinase, EC 2.7.1.59
   N-Acetyl-D-glucosamine + ATP → N-Acetyl-D-glucosamine 6-phosphate + ADP + H+  (cytosol)

2. Phosphoacetylglucosamine mutase, EC 5.4.2.3
   N-Acetyl-D-glucosamine 6-phosphate ⇌ N-Acetyl-D-glucosamine 1-phosphate  (cytosol)

3. UDP-N-acetylglucosamine diphosphorylase, EC 2.7.7.23
   N-Acetyl-D-glucosamine 1-phosphate + H+ + UTP → Diphosphate + UDP-N-acetyl-D-glucosamine  (cytosol)
   Genes: WP_055981901.1

4. UDP-N-acetyl-D-glucosamine 2-epimerase (Hydrolysis), EC 3.2.1.183, 5.1.3.14, 5.1.3.7
   H_2O + UDP-N-acetyl-D-glucosamine ⇌ N-Acetyl-D-mannosamine + H+ + UDP  (cytosol)
   Genes: WP_055984697.1

5. UDP-N-acetylglucosamine 1-carboxyvinyltransferase, EC 2.5.1.7
   Phosphoenolpyruvate + UDP-N-acetyl-D-glucosamine → Phosphate + UDP-N-acetyl-3-O-(1-carboxyvinyl)-D-glucosamine  (cytosol)
   Genes: WP_055984322.1

6. UDP-N-acetylglucosamine 1-carboxyvinyltransferase
   Phosphoenolpyruvate + UDP-N-acetyl-D-glucosamine → Phosphate + UDP-N-acetyl-3-O-(1-carboxyvinyl)-D-glucosamine  (cytosol)
   Genes: WP_055984322.1

7. Glutamine-fructose-6-phosphate transaminase, EC 2.6.1.16
   D-Fructose 6-phosphate + L-Glutamine → D-Glucosamine 6-phosphate + L-Glutamate  (cytosol)
   Genes: WP_055982567.1

Genes: WP_055982567.1, WP_055984697.1, WP_055984322.1, WP_055981901.1

Subsystem: Aminosugar metabolism